A KEGG organism pathway
Organism: Mycobacterium tuberculosis variant bovis BCG Tokyo 172 (Prokaryotes > Bacteria > Actinomycetota > Mycobacterium) (part 3 of 3)
The steps and any description are KEGG's general ones. This genome's genes are matched to them by orthology.

[Further reactions]
- sn-Glycerol 3-phosphate <=> 1-Acyl-sn-glycerol 3-phosphate. sn-Glycerol 3-phosphate + Acyl-CoA <=> 1-Acyl-sn-glycerol 3-phosphate + CoA (R00851, EC 2.3.1.15). Catalysed by glycerol-3-phosphate O-acyltransferase: plsB1 (JTY_1577), plsB2 (JTY_2494).
- D-Ribulose 5-phosphate <=> D-Xylulose 5-phosphate (R01529, EC 5.1.3.1). Catalysed by ribulose-phosphate 3-epimerase: rpe (JTY_1444).
- 2-Polyprenyl-6-methoxy-1,4-benzoquinone <=> 2-Polyprenyl-3-methyl-6-methoxy-1,4-benzoquinone. 2-Polyprenyl-6-methoxy-1,4-benzoquinone + S-Adenosyl-L-methionine <=> 2-Polyprenyl-3-methyl-6-methoxy-1,4-benzoquinone + S-Adenosyl-L-homocysteine (R08774). Catalysed by demethylmenaquinone methyltransferase / 2-methoxy-6-polyprenyl-1,4-benzoquinol methylase: ubiE.
- D-Fructose 6-phosphate <=> D-Fructose 1,6-bisphosphate. ATP + D-Fructose 6-phosphate <=> ADP + D-Fructose 1,6-bisphosphate (R00756, EC 2.7.1.11). Catalysed by 6-phosphofructokinase 2: pfkB (JTY_2043); ATP-dependent phosphofructokinase / diphosphate-dependent phosphofructokinase: pfkA (JTY_3027).
- D-Fructose 1,6-bisphosphate <=> Glycerone phosphate + D-Glyceraldehyde 3-phosphate (R01068, EC 4.1.2.13). Catalysed by fructose-bisphosphate aldolase, class II: fba (JTY_0371).
- D-Glyceraldehyde 3-phosphate <=> Glycerone phosphate (R01015, EC 5.3.1.1). Catalysed by triosephosphate isomerase (TIM): tpiA (JTY_1474).
- D-Glyceraldehyde 3-phosphate <=> 3-Phospho-D-glyceroyl phosphate. D-Glyceraldehyde 3-phosphate + Orthophosphate + NAD+ <=> 3-Phospho-D-glyceroyl phosphate + NADH + H+ (R01061, EC 1.2.1.12). Catalysed by glyceraldehyde 3-phosphate dehydrogenase (phosphorylating): gap (JTY_1472).
- D-Glyceraldehyde 3-phosphate + D-Fructose 6-phosphate <=> D-Erythrose 4-phosphate + D-Xylulose 5-phosphate. D-Fructose 6-phosphate + D-Glyceraldehyde 3-phosphate <=> D-Erythrose 4-phosphate + D-Xylulose 5-phosphate (R01067, EC 2.2.1.1). Catalysed by transketolase: tkt (JTY_1485).
- D-Glyceraldehyde 3-phosphate + Sedoheptulose 7-phosphate <=> D-Xylulose 5-phosphate + D-Ribose 5-phosphate. Sedoheptulose 7-phosphate + D-Glyceraldehyde 3-phosphate <=> D-Ribose 5-phosphate + D-Xylulose 5-phosphate (R01641, EC 2.2.1.1). Catalysed by transketolase: tkt.
- D-Ribose 5-phosphate <=> 5-Phospho-alpha-D-ribose 1-diphosphate. ATP + D-Ribose 5-phosphate <=> AMP + 5-Phospho-alpha-D-ribose 1-diphosphate (R01049, EC 2.7.6.1). Catalysed by ribose-phosphate pyrophosphokinase: prsA (JTY_1046).
- D-Ribose 5-phosphate <=> D-Ribulose 5-phosphate (R01056, EC 5.3.1.6). Catalysed by ribose 5-phosphate isomerase B: rpiB (JTY_2479).
- D-Glyceraldehyde 3-phosphate + Sedoheptulose 7-phosphate <=> D-Erythrose 4-phosphate + D-Fructose 6-phosphate. Sedoheptulose 7-phosphate + D-Glyceraldehyde 3-phosphate <=> D-Erythrose 4-phosphate + D-Fructose 6-phosphate (R08575, EC 2.2.1.2). Catalysed by transaldolase: tal (JTY_1484).
- D-Fructose 6-phosphate <=> D-Fructose 1,6-bisphosphate. D-Fructose 1,6-bisphosphate + H2O <=> D-Fructose 6-phosphate + Orthophosphate (R00762, EC 3.1.3.11). Catalysed by fructose-1,6-bisphosphatase II: glpX (JTY_1132); fructose-bisphosphatase: gpm2_1 (JTY_3236).
- D-Fructose 6-phosphate <=> D-Fructose 1,6-bisphosphate. Diphosphate + D-Fructose 6-phosphate <=> Orthophosphate + D-Fructose 1,6-bisphosphate (R00764, EC 2.7.1.90). Catalysed by ATP-dependent phosphofructokinase / diphosphate-dependent phosphofructokinase: pfkA.
- 2-Oxoadipate <=> Glutaryl-CoA. 2-Oxoadipate + CoA + NAD+ <=> Glutaryl-CoA + CO2 + NADH + H+ (R01933, EC 1.2.1.-). Catalysed by dihydrolipoyl dehydrogenase: lpd.
- Glutaryl-CoA <=> Crotonoyl-CoA. Glutaryl-CoA + Electron-transferring flavoprotein <=> Crotonoyl-CoA + Reduced electron-transferring flavoprotein + CO2 (R02488, EC 1.3.8.6). Catalysed by glutaryl-CoA dehydrogenase: fadE7 (JTY_0407).
- Cephalosporin C <=> (7R)-7-(5-Carboxy-5-oxopentanoyl)aminocephalosporinate. Cephalosporin C + H2O + Oxygen <=> (7R)-7-(5-Carboxy-5-oxopentanoyl)aminocephalosporinate + Ammonia + Hydrogen peroxide (R07400, EC 1.4.3.3). Catalysed by D-amino-acid oxidase: aao (JTY_1928).
- Indole <=> L-Tryptophan. L-Serine + Indole <=> L-Tryptophan + H2O (R00674, EC 4.2.1.20). Catalysed by tryptophan synthase alpha chain: trpA; tryptophan synthase beta chain: trpB.
- L-Arginine <=> L-Citrulline. L-Arginine + H2O <=> L-Citrulline + Ammonia (R00552, EC 3.5.3.6). Catalysed by arginine deiminase: arcA (JTY_1030).
- Propanoyl-CoA <=> (S)-Methylmalonyl-CoA. ATP + Propanoyl-CoA + HCO3- <=> ADP + Orthophosphate + (S)-Methylmalonyl-CoA (R01859, EC 6.4.1.3). Catalysed by acetyl-CoA/propionyl-CoA/long-chain acyl-CoA carboxylase, biotin carboxylase, biotin carboxyl carrier protein: accA3; acetyl-CoA/propionyl-CoA carboxylase carboxyl transferase subunit: accD6; propionyl-CoA/long-chain acyl-CoA carboxylase carboxyl transferase subunit: accD5 (JTY_3305); acyl-CoA carboxylase epsilon subunit: JTY_3306.
- Prephenate <=> 3-(4-Hydroxyphenyl)pyruvate. Prephenate + NAD+ <=> 3-(4-Hydroxyphenyl)pyruvate + CO2 + NADH + H+ (R01728, EC 1.3.1.12). Catalysed by prephenate dehydrogenase: tyrA (JTY_3815).
- Isocitrate <=> Oxalosuccinate. Isocitrate + NADP+ <=> Oxalosuccinate + NADPH + H+ (R01899, EC 1.1.1.42). Catalysed by isocitrate dehydrogenase: icd2 (JTY_0068), icd1 (JTY_3409).
- Oxalosuccinate <=> 2-Oxoglutarate. Oxalosuccinate <=> 2-Oxoglutarate + CO2 (R00268, EC 1.1.1.42). Catalysed by isocitrate dehydrogenase: icd2, icd1.
- (S)-Malate <=> Oxaloacetate. (S)-Malate + Quinone <=> Oxaloacetate + Hydroquinone (R00361, EC 1.1.5.4). Catalysed by malate dehydrogenase (quinone): mqo (JTY_2867).
- (S)-Malate <=> Fumarate. (S)-Malate <=> Fumarate + H2O (R01082, EC 4.2.1.2). Catalysed by fumarate hydratase, class II: fumC (JTY_1131).
- D-Glucose 1-phosphate <=> alpha-D-Glucose 6-phosphate (R00959, EC 5.4.2.2). Catalysed by phosphoglucomutase: pgmA (JTY_3088).
- alpha-D-Glucose 6-phosphate <=> beta-D-Glucose 6-phosphate (R02739, EC 5.3.1.9). Catalysed by glucose-6-phosphate isomerase: pgi (JTY_0970).
- beta-D-Glucose 6-phosphate <=> D-Glucono-1,5-lactone 6-phosphate. beta-D-Glucose 6-phosphate + NADP+ <=> D-Glucono-1,5-lactone 6-phosphate + NADPH + H+ (R02736, EC 1.1.1.363, 1.1.1.49). Catalysed by glucose-6-phosphate 1-dehydrogenase: zwf1 (JTY_1155), zwf2 (JTY_1483).
- D-Glucono-1,5-lactone 6-phosphate <=> 6-Phospho-D-gluconate. D-Glucono-1,5-lactone 6-phosphate + H2O <=> 6-Phospho-D-gluconate (R02035, EC 3.1.1.31). Catalysed by 6-phosphogluconolactonase: devB (JTY_1481).
- 6-Phospho-D-gluconate <=> D-Ribulose 5-phosphate. 6-Phospho-D-gluconate + NADP+ <=> D-Ribulose 5-phosphate + CO2 + NADPH + H+ (R01528, EC 1.1.1.44). Catalysed by 6-phosphogluconate dehydrogenase: gnd2 (JTY_1156), gnd1 (JTY_1864).
- 6-Phospho-D-gluconate <=> D-Ribulose 5-phosphate. 6-Phospho-D-gluconate + NAD+ <=> D-Ribulose 5-phosphate + CO2 + NADH + H+ (R10221, EC 1.1.1.343). Catalysed by 6-phosphogluconate dehydrogenase: gnd2, gnd1.
- beta-D-Glucose 6-phosphate <=> D-Glucono-1,5-lactone 6-phosphate. beta-D-Glucose 6-phosphate + NAD+ <=> D-Glucono-1,5-lactone 6-phosphate + NADH + H+ (R10907, EC 1.1.1.363). Catalysed by glucose-6-phosphate 1-dehydrogenase: zwf1, zwf2.
- alpha-D-Glucose 6-phosphate <=> beta-D-Fructose 6-phosphate (R02740, EC 5.3.1.9). Catalysed by glucose-6-phosphate isomerase: pgi.
- alpha-D-Glucose 6-phosphate <=> D-Fructose 6-phosphate (R13199, EC 5.3.1.9). Catalysed by glucose-6-phosphate isomerase: pgi.
- D-Glucose 1-phosphate <=> D-Glucose 6-phosphate (R08639, EC 5.4.2.2). Catalysed by phosphoglucomutase: pgmA.
- D-Glucose 6-phosphate <=> D-Glucose. ATP + D-Glucose <=> ADP + D-Glucose 6-phosphate (R00299, EC 2.7.1.2). Catalysed by glucokinase: JTY_0669.
- D-Glucose 6-phosphate <=> D-Fructose 6-phosphate (R00771, EC 5.3.1.9). Catalysed by glucose-6-phosphate isomerase: pgi.
- D-Glucose 6-phosphate <=> 1D-myo-Inositol 3-phosphate (R07324, EC 5.5.1.4). Catalysed by myo-inositol-1-phosphate synthase: ino1 (JTY_0047).
- 1D-myo-Inositol 3-phosphate <=> myo-Inositol. 1D-myo-Inositol 3-phosphate + H2O <=> myo-Inositol + Orthophosphate (R01187, EC 3.1.3.25). Catalysed by myo-inositol-1(or 4)-monophosphatase: impA (JTY_1617), suhB (JTY_2708).
- Starch <=> D-Glucose 1-phosphate. Starch + Orthophosphate <=> Amylose + D-Glucose 1-phosphate (R02111, EC 2.4.1.1). Catalysed by glycogen phosphorylase: glgP (JTY_1364); 4-alpha-glucanotransferase: malQ (JTY_1798).
- Starch <=> Maltose + Dextrin. Starch <=> Dextrin + Maltose (R02112, EC 3.2.1.1). Catalysed by maltose alpha-D-glucosyltransferase / alpha-amylase: treS (JTY_0130).
- Maltodextrin <=> Maltose. Maltodextrin + H2O <=> Maltose (R11262, EC 3.2.1.1). Catalysed by maltose alpha-D-glucosyltransferase / alpha-amylase: treS.
- alpha,alpha-Trehalose <=> D-Glucose. alpha,alpha-Trehalose + H2O <=> 2 D-Glucose (R00010, EC 3.2.1.28). Catalysed by alpha,alpha-trehalase: JTY_2412.
- L-Homoserine <=> O-Succinyl-L-homoserine. Succinyl-CoA + L-Homoserine <=> CoA + O-Succinyl-L-homoserine (R01777, EC 2.3.1.46). Catalysed by homoserine O-acetyltransferase/O-succinyltransferase: metX (JTY_3411).
- O-Succinyl-L-homoserine <=> Succinate + L-Cystathionine. O-Succinyl-L-homoserine + L-Cysteine <=> L-Cystathionine + Succinate (R03260, EC 2.5.1.48). Catalysed by cystathionine gamma-synthase: metB (JTY_1110).
- Succinate <=> Succinyl-CoA. ATP + Succinate + CoA <=> ADP + Orthophosphate + Succinyl-CoA (R00405, EC 6.2.1.5). Catalysed by succinyl-CoA synthetase alpha subunit: sucD (JTY_0976); succinyl-CoA synthetase beta subunit: sucC (JTY_0975).
- Succinate <=> Fumarate. Quinone + Succinate <=> Hydroquinone + Fumarate (R02164, EC 1.3.5.1). Catalysed by succinate dehydrogenase flavoprotein subunit: sdhA (JTY_0255), sdhA (JTY_3384); succinate dehydrogenase iron-sulfur subunit: JTY_0254, sdhB (JTY_3385); succinate dehydrogenase cytochrome b subunit: sdhC_1 (JTY_3342), sdhC_2 (JTY_3362), sdhC_3 (JTY_3382); succinate dehydrogenase membrane anchor subunit: sdhD_1 (JTY_3343), sdhD_2 (JTY_3363), sdhD_3 (JTY_3383); succinate dehydrogenase flavoprotein subunit: frdA (JTY_1578); succinate dehydrogenase iron-sulfur subunit: frdB (JTY_1579); succinate dehydrogenase subunit C: frdC (JTY_1580); succinate dehydrogenase subunit D: frdD (JTY_1581).
- L-Threonine <=> 2-Oxobutanoate. L-Threonine <=> 2-Oxobutanoate + Ammonia (R00996, EC 4.3.1.19). Catalysed by threonine dehydratase: ilvA.
- beta-Citronellol <=> (R)-(+)-Citronellal. beta-Citronellol + NAD+ <=> (R)-(+)-Citronellal + NADH + H+ (R10125, EC 1.1.1.-). Catalysed by citronellol/citronellal dehydrogenase: JTY_3247.
- Penicillin <=> Penicilloic acid. Penicillin + H2O <=> Penicilloic acid (R06363, EC 3.5.2.6). Catalysed by beta-lactamase class A: blaC (JTY_2081).
- Fe-coproporphyrin III <=> Coproporphyrin III. Fe-coproporphyrin III + 2 H+ <=> Coproporphyrin III + Fe2+ (R11329, EC 4.99.1.9). Catalysed by protoporphyrin/coproporphyrin ferrochelatase: hemZ.
- Aminofructose 6-phosphate <=> Iminoerythrose 4-phosphate. Aminofructose 6-phosphate + D-Ribose 5-phosphate <=> Iminoerythrose 4-phosphate + Sedoheptulose 7-phosphate (R06590, EC 2.2.1.1). Catalysed by transketolase: tkt.
- AMP <=> ADP. ATP + AMP <=> 2 ADP (R00127, EC 2.7.4.3). Catalysed by adenylate kinase: adk (JTY_0753).
- IMP <=> 1-(5'-Phosphoribosyl)-5-formamido-4-imidazolecarboxamide. IMP + H2O <=> 1-(5'-Phosphoribosyl)-5-formamido-4-imidazolecarboxamide (R01127, EC 3.5.4.10). Catalysed by phosphoribosylaminoimidazolecarboxamide formyltransferase / IMP cyclohydrolase: purH (JTY_0981).
- IMP <=> Xanthosine 5'-phosphate. IMP + NAD+ + H2O <=> Xanthosine 5'-phosphate + NADH + H+ (R01130, EC 1.1.1.205). Catalysed by IMP dehydrogenase: guaB3 (JTY_3480), guaB2 (JTY_3481).
- Xanthosine 5'-phosphate <=> Xanthine. Xanthosine 5'-phosphate + Diphosphate <=> Xanthine + 5-Phospho-alpha-D-ribose 1-diphosphate (R02142, EC 2.4.2.8). Catalysed by hypoxanthine phosphoribosyltransferase: hpt (JTY_3683).
- Xanthosine <=> Xanthine. Xanthosine + H2O <=> Xanthine + D-Ribose (R02143, EC 3.2.2.1). Catalysed by purine nucleosidase: iunH (JTY_3462).
- Xanthosine <=> Xanthine. Xanthosine + Orthophosphate <=> Xanthine + alpha-D-Ribose 1-phosphate (R02297, EC 2.4.2.1). Catalysed by purine-nucleoside phosphorylase: deoD_1 (JTY_3332), deoD_2 (JTY_3352), deoD_3 (JTY_3372).
- L-Asparagine <=> L-Aspartate. L-Asparagine + H2O <=> L-Aspartate + Ammonia (R00485, EC 3.5.1.1). Catalysed by L-asparaginase: ansA (JTY_1565).
- Sulfate <=> Adenylyl sulfate. ATP + Sulfate <=> Diphosphate + Adenylyl sulfate (R00529, EC 2.7.7.4). Catalysed by bifunctional enzyme CysN/CysC: cysN (JTY_1320); sulfate adenylyltransferase subunit 2: cysD (JTY_1319).
- L-Asparagine <=> L-Aspartate. ATP + L-Aspartate + L-Glutamine + H2O <=> AMP + Diphosphate + L-Asparagine + L-Glutamate (R00578, EC 6.3.5.4). Catalysed by asparagine synthase (glutamine-hydrolysing): asnB (JTY_2211).
- Ethanol <=> Acetaldehyde. Ethanol + NADP+ <=> Acetaldehyde + NADPH + H+ (R00746, EC 1.1.1.2). Catalysed by alcohol dehydrogenase (NADP+): adhC (JTY_3064).
- Ethanol <=> Acetaldehyde. Ethanol + NAD+ <=> Acetaldehyde + NADH + H+ (R00754, EC 1.1.1.1). Catalysed by alcohol dehydrogenase: adh (JTY_1557); S-(hydroxymethyl)glutathione dehydrogenase / alcohol dehydrogenase: adhB (JTY_0783); alcohol dehydrogenase, propanol-preferring: adhA (JTY_1882).
- 5-Phosphoribosylamine <=> 5-Phospho-alpha-D-ribose 1-diphosphate. 5-Phosphoribosylamine + Diphosphate + L-Glutamate <=> L-Glutamine + 5-Phospho-alpha-D-ribose 1-diphosphate + H2O (R01072, EC 2.4.2.14). Catalysed by amidophosphoribosyltransferase: purF (JTY_0830).
- L-Leucine <=> 4-Methyl-2-oxopentanoate. L-Leucine + 2-Oxoglutarate <=> 4-Methyl-2-oxopentanoate + L-Glutamate (R01090, EC 2.6.1.42). Catalysed by branched-chain amino acid aminotransferase: ilvE.
- Butanoyl-CoA <=> Crotonoyl-CoA. Butanoyl-CoA + FAD <=> FADH2 + Crotonoyl-CoA (R01175, EC 1.3.8.7). Catalysed by acyl-CoA dehydrogenase: fadE1 (JTY_0135), fadE2 (JTY_0160), fadE4 (JTY_0237), fadE13 (JTY_1000), fadE23 (JTY_3158).
- beta-D-Glucose <=> beta-D-Glucose 6-phosphate. ATP + beta-D-Glucose <=> ADP + beta-D-Glucose 6-phosphate (R01600, EC 2.7.1.2). Catalysed by glucokinase: JTY_0669.
- beta-D-Glucose <=> beta-D-Glucose 6-phosphate. Polyphosphate + beta-D-Glucose <=> Polyphosphate + beta-D-Glucose 6-phosphate (R02187, EC 2.7.1.63). Catalysed by polyphosphate glucokinase: ppgK (JTY_2709).
- Apo-[acyl-carrier protein] <=> Acyl-carrier protein. CoA + Apo-[acyl-carrier protein] <=> Adenosine 3',5'-bisphosphate + Acyl-carrier protein (R01625, EC 2.7.8.7). Catalysed by holo-[acyl-carrier protein] synthase: acpS (JTY_2538); enterobactin synthetase component D / holo-[acyl-carrier protein] synthase: JTY_2806.
- alpha-D-Glucose <=> alpha-D-Glucose 6-phosphate. ATP + alpha-D-Glucose <=> ADP + alpha-D-Glucose 6-phosphate (R01786, EC 2.7.1.2). Catalysed by glucokinase: JTY_0669.
- (S)-3-Hydroxybutanoyl-CoA <=> Acetoacetyl-CoA. (S)-3-Hydroxybutanoyl-CoA + NAD+ <=> Acetoacetyl-CoA + NADH + H+ (R01975, EC 1.1.1.35). Catalysed by 3-hydroxyacyl-CoA dehydrogenase / enoyl-CoA hydratase / 3-hydroxybutyryl-CoA epimerase: fadB (JTY_0882).
- alpha-D-Glucose <=> alpha-D-Glucose 6-phosphate. Polyphosphate + alpha-D-Glucose <=> Polyphosphate + alpha-D-Glucose 6-phosphate (R02189, EC 2.7.1.63). Catalysed by polyphosphate glucokinase: ppgK.
- N-Acetylornithine <=> N-Acetyl-L-glutamate 5-semialdehyde. N-Acetylornithine + 2-Oxoglutarate <=> N-Acetyl-L-glutamate 5-semialdehyde + L-Glutamate (R02283, EC 2.6.1.11). Catalysed by acetylornithine/N-succinyldiaminopimelate aminotransferase: argD (JTY_1669).
- Prunasin <=> Mandelonitrile. Prunasin + H2O <=> Mandelonitrile + D-Glucose (R02558, EC 3.2.1.21). Catalysed by beta-glucosidase: bglS.
- Long-chain acyl-CoA <=> Long-chain alcohol. Long-chain acyl-CoA + 2 NADPH + 2 H+ <=> Long-chain alcohol + 2 NADP+ + CoA (R10104, EC 1.2.1.84). Catalysed by alcohol-forming fatty acyl-CoA reductase: acrA1 (JTY_3460).
- Long-chain alcohol <=> Wax ester. Long-chain acyl-CoA + Long-chain alcohol <=> CoA + Wax ester (R13459, EC 2.3.1.75). Catalysed by wax synthase / diacylglycerol O-acyltransferase: JTY_0227, JTY_0917, JTY_1461, JTY_1776, JTY_2294, JTY_2496, JTY_3107, JTY_3108, JTY_3148, JTY_3259, JTY_3443, JTY_3544, JTY_3796, JTY_3801.
- Prunasin <=> Amygdalin. Prunasin + D-Glucose <=> Amygdalin + H2O (R02985, EC 3.2.1.21). Catalysed by beta-glucosidase: bglS.
- (S)-3-Hydroxybutanoyl-CoA <=> Crotonoyl-CoA. (S)-3-Hydroxybutanoyl-CoA <=> Crotonoyl-CoA + H2O (R03026, EC 4.2.1.17). Catalysed by enoyl-CoA hydratase: echA8 (JTY_1101), echA12 (JTY_1508), echA14 (JTY_2498), echA17 (JTY_3058); 3-hydroxyacyl-CoA dehydrogenase / enoyl-CoA hydratase / 3-hydroxybutyryl-CoA epimerase: fadB.
- (S)-2-Methylbutanoyl-CoA <=> 2-Methylbut-2-enoyl-CoA. (S)-2-Methylbutanoyl-CoA + Acceptor <=> 2-Methylbut-2-enoyl-CoA + Reduced acceptor (R03172, EC 1.3.8.5, 1.3.8.7). Catalysed by acyl-CoA dehydrogenase: fadE1, fadE2, fadE4, fadE13, fadE23; short-chain 2-methylacyl-CoA dehydrogenase: fadE19 (JTY_2514).
- Links (S)-2-Methylbutanoyl-CoA and CoA. (S)-2-Methylbutanoyl-CoA + Enzyme N6-(dihydrolipoyl)lysine <=> CoA + [Dihydrolipoyllysine-residue (2-methylpropanoyl)transferase] S-(2-methylbutanoyl)dihydrolipoyllysine (R03174, EC 2.3.1.168). Catalysed by 2-oxoisovalerate dehydrogenase E2 component (dihydrolipoyl transacylase): pdhC (JTY_2509).
- 5-Phosphoribosylamine <=> 5'-Phosphoribosylglycinamide. ATP + 5-Phosphoribosylamine + Glycine <=> ADP + Orthophosphate + 5'-Phosphoribosylglycinamide (R04144, EC 6.3.4.13). Catalysed by phosphoribosylamine---glycine ligase: purD (JTY_0794).
- 5'-Phosphoribosylglycinamide <=> 5'-Phosphoribosyl-N-formylglycinamide. 10-Formyltetrahydrofolate + 5'-Phosphoribosylglycinamide <=> Tetrahydrofolate + 5'-Phosphoribosyl-N-formylglycinamide (R04325, EC 2.1.2.2). Catalysed by phosphoribosylglycinamide formyltransferase 1: purN (JTY_0980).
- 5'-Phosphoribosyl-N-formylglycinamide <=> 2-(Formamido)-N1-(5'-phosphoribosyl)acetamidine. ATP + 5'-Phosphoribosyl-N-formylglycinamide + L-Glutamine + H2O <=> ADP + Orthophosphate + 2-(Formamido)-N1-(5'-phosphoribosyl)acetamidine + L-Glutamate (R04463, EC 6.3.5.3). Catalysed by phosphoribosylformylglycinamidine synthase subunit PurS: JTY_0810; phosphoribosylformylglycinamidine synthase subunit PurQ / glutaminase: purQ; phosphoribosylformylglycinamidine synthase subunit PurL: purL (JTY_0825).
- 2-(Formamido)-N1-(5'-phosphoribosyl)acetamidine <=> Aminoimidazole ribotide. ATP + 2-(Formamido)-N1-(5'-phosphoribosyl)acetamidine <=> ADP + Orthophosphate + Aminoimidazole ribotide (R04208, EC 6.3.3.1). Catalysed by phosphoribosylformylglycinamidine cyclo-ligase: purM (JTY_0831).
- Aminoimidazole ribotide <=> 5-Carboxyamino-1-(5-phospho-D-ribosyl)imidazole. ATP + Aminoimidazole ribotide + HCO3- <=> ADP + Orthophosphate + 5-Carboxyamino-1-(5-phospho-D-ribosyl)imidazole (R07404, EC 6.3.4.18). Catalysed by 5-(carboxyamino)imidazole ribonucleotide synthase: purK (JTY_3301).
- 5-Carboxyamino-1-(5-phospho-D-ribosyl)imidazole <=> 1-(5-Phospho-D-ribosyl)-5-amino-4-imidazolecarboxylate (R07405, EC 5.4.99.18). Catalysed by 5-(carboxyamino)imidazole ribonucleotide mutase: purE (JTY_3300).
- 1-(5-Phospho-D-ribosyl)-5-amino-4-imidazolecarboxylate <=> 1-(5'-Phosphoribosyl)-5-amino-4-(N-succinocarboxamide)-imidazole. ATP + 1-(5-Phospho-D-ribosyl)-5-amino-4-imidazolecarboxylate + L-Aspartate <=> ADP + Orthophosphate + 1-(5'-Phosphoribosyl)-5-amino-4-(N-succinocarboxamide)-imidazole (R04591, EC 6.3.2.6). Catalysed by phosphoribosylaminoimidazole-succinocarboxamide synthase: purC (JTY_0802).
- 1-(5'-Phosphoribosyl)-5-amino-4-(N-succinocarboxamide)-imidazole <=> 1-(5'-Phosphoribosyl)-5-amino-4-imidazolecarboxamide. 1-(5'-Phosphoribosyl)-5-amino-4-(N-succinocarboxamide)-imidazole <=> Fumarate + 1-(5'-Phosphoribosyl)-5-amino-4-imidazolecarboxamide (R04559, EC 4.3.2.2). Catalysed by adenylosuccinate lyase: purB (JTY_0799).
- 1-(5'-Phosphoribosyl)-5-amino-4-imidazolecarboxamide <=> 1-(5'-Phosphoribosyl)-5-formamido-4-imidazolecarboxamide. 10-Formyltetrahydrofolate + 1-(5'-Phosphoribosyl)-5-amino-4-imidazolecarboxamide <=> Tetrahydrofolate + 1-(5'-Phosphoribosyl)-5-formamido-4-imidazolecarboxamide (R04560, EC 2.1.2.3). Catalysed by phosphoribosylaminoimidazolecarboxamide formyltransferase / IMP cyclohydrolase: purH.
- 5'-Phosphoribosylglycinamide <=> 5'-Phosphoribosyl-N-formylglycinamide. Formate + ATP + 5'-Phosphoribosylglycinamide <=> ADP + Orthophosphate + 5'-Phosphoribosyl-N-formylglycinamide (R06974, EC 6.3.1.21). Catalysed by phosphoribosylglycinamide formyltransferase 2: purT (JTY_0396).
- (2S,3S)-3-Hydroxy-2-methylbutanoyl-CoA <=> 2-Methylacetoacetyl-CoA. (2S,3S)-3-Hydroxy-2-methylbutanoyl-CoA + NAD+ <=> 2-Methylacetoacetyl-CoA + NADH + H+ (R04203, EC 1.1.1.35). Catalysed by 3-hydroxyacyl-CoA dehydrogenase / enoyl-CoA hydratase / 3-hydroxybutyryl-CoA epimerase: fadB.
- (2S,3S)-3-Hydroxy-2-methylbutanoyl-CoA <=> 2-Methylbut-2-enoyl-CoA. (2S,3S)-3-Hydroxy-2-methylbutanoyl-CoA <=> 2-Methylbut-2-enoyl-CoA + H2O (R04204, EC 4.2.1.17). Catalysed by enoyl-CoA hydratase: echA8, echA12, echA14, echA17; 3-hydroxyacyl-CoA dehydrogenase / enoyl-CoA hydratase / 3-hydroxybutyryl-CoA epimerase: fadB.
- 2-Octaprenyl-6-methoxy-1,4-benzoquinone <=> 2-Octaprenyl-3-methyl-6-methoxy-1,4-benzoquinone. 2-Octaprenyl-6-methoxy-1,4-benzoquinone + S-Adenosyl-L-methionine <=> 2-Octaprenyl-3-methyl-6-methoxy-1,4-benzoquinone + S-Adenosyl-L-homocysteine (R04990). Catalysed by demethylmenaquinone methyltransferase / 2-methoxy-6-polyprenyl-1,4-benzoquinol methylase: ubiE.
- 1,7-Dimethylxanthine <=> 5-Acetylamino-6-formylamino-3-methyluracil (R07940, EC 2.3.1.5). Catalysed by arylamine N-acetyltransferase: nat (JTY_3631).
- dTDP-6-deoxy-beta-L-talose <=> dTDP-L-rhamnose (R10279, EC 5.1.3.25). Catalysed by dTDP-L-rhamnose 4-epimerase: galE3 (JTY_0550).
- Very-long-chain acyl-CoA <=> Very-long-chain alpha-carboxyacyl-CoA. ATP + Very-long-chain acyl-CoA + HCO3- <=> ADP + Orthophosphate + Very-long-chain alpha-carboxyacyl-CoA (R13256, EC 6.4.1.-). Catalysed by acetyl-CoA/propionyl-CoA/long-chain acyl-CoA carboxylase, biotin carboxylase, biotin carboxyl carrier protein: accA3; long-chain acyl-CoA carboxylase carboxyl transferase subunit: accD4 (JTY_3863); propionyl-CoA/long-chain acyl-CoA carboxylase carboxyl transferase subunit: accD5; acyl-CoA carboxylase epsilon subunit: JTY_3306.
- Links Long-chain (3R)-3-hydroxyacyl-[acyl-carrier protein] and Long-chain trans-2-enoyl-[acyl-carrier protein]. Long-chain (3R)-3-hydroxyacyl-[acyl-carrier protein] <=> Long-chain trans-2-enoyl-[acyl-carrier protein] + H2O (R13260, EC 4.2.1.-). Catalysed by meromycolic acid (3R)-3-hydroxyacyl-[acyl-carrier protein] dehydratase HadA: JTY_0654; meromycolic acid (3R)-3-hydroxyacyl-[acyl-carrier protein] dehydratase HadB: JTY_0655.
- Links Very-long-chain (3R)-3-hydroxyacyl-[acyl-carrier protein] and Very-long-chain 3-oxoacyl-[acyl-carrier protein]. Very-long-chain (3R)-3-hydroxyacyl-[acyl-carrier protein] + NADP+ <=> Very-long-chain 3-oxoacyl-[acyl-carrier protein] + NADPH + H+ (R13263, EC 1.1.1.-). Catalysed by meromycolic acid 3-oxoacyl-[acyl-carrier protein] reductase: fabG1.
- Links Very-long-chain (3R)-3-hydroxyacyl-[acyl-carrier protein] and Very-long-chain trans-2-enoyl-[acyl-carrier protein]. Very-long-chain (3R)-3-hydroxyacyl-[acyl-carrier protein] <=> Very-long-chain trans-2-enoyl-[acyl-carrier protein] + H2O (R13264, EC 4.2.1.-). Catalysed by meromycolic acid (3R)-3-hydroxyacyl-[acyl-carrier protein] dehydratase HadA: JTY_0654; meromycolic acid (3R)-3-hydroxyacyl-[acyl-carrier protein] dehydratase HadB: JTY_0655.
- Links Very-long-chain acyl-[acyl-carrier protein] and Very-long-chain trans-2-enoyl-[acyl-carrier protein]. Very-long-chain acyl-[acyl-carrier protein] + NAD+ <=> Very-long-chain trans-2-enoyl-[acyl-carrier protein] + NADH + H+ (R13265, EC 1.3.1.118). Catalysed by meromycolic acid enoyl-[acyl-carrier protein] reductase: inhA.
- Meromycolic acid <=> Meromycoloyl-[acp Pks13]. ATP + Meromycolic acid + Acyl-carrier protein <=> AMP + Diphosphate + Meromycoloyl-[acp Pks13] (R13274, EC 6.2.1.-). Catalysed by fatty acyl-AMP ligase FadD32: fadD32 (JTY_3865).
- Trehalose mycolic-beta-ketoester <=> Trehalose monomycolate. Trehalose monomycolate + NADP+ <=> Trehalose mycolic-beta-ketoester + NADPH + H+ (R13276). Catalysed by mycolic acid reductase: JTY_2523.
- Trehalose monomycolate <=> Trehalose dimycolate + alpha,alpha-Trehalose. 2 Trehalose monomycolate <=> alpha,alpha-Trehalose + Trehalose dimycolate (R13277, EC 2.3.1.122). Catalysed by diacylglycerol O-acyltransferase / trehalose O-mycolyltransferase / mycolyltransferase Ag85: fbpC, fbpB, fbpA.
- Trehalose dimycolate <=> Mycolic acid. Trehalose dimycolate + H2O <=> Mycolic acid + Trehalose monomycolate (R13279). Catalysed by trehalose dimycolate hydrolase: cut3 (JTY_3517).
- UDP-glucose <=> D-Glucose 1-phosphate. UTP + D-Glucose 1-phosphate <=> Diphosphate + UDP-glucose (R00289, EC 2.7.7.9). Catalysed by UTP--glucose-1-phosphate uridylyltransferase: galU (JTY_1020).
- UDP-glucose <=> Amylose. UDP-glucose + Amylose <=> UDP + Amylose (R00292, EC 2.4.1.11). Catalysed by glycogen synthase: JTY_3050.
- Sucrose <=> D-Fructose. Sucrose + H2O <=> D-Fructose + D-Glucose (R00801, EC 3.2.1.20). Catalysed by alpha-glucosidase: aglA (JTY_2485).
- UDP-glucose <=> alpha,alpha'-Trehalose 6-phosphate. UDP-glucose + alpha-D-Glucose 6-phosphate <=> UDP + alpha,alpha'-Trehalose 6-phosphate (R02737, EC 2.4.1.15). Catalysed by trehalose 6-phosphate synthase: otsA (JTY_3554).
- alpha,alpha'-Trehalose 6-phosphate <=> alpha,alpha-Trehalose. alpha,alpha'-Trehalose 6-phosphate + H2O <=> alpha,alpha-Trehalose + Orthophosphate (R02778, EC 3.1.3.12). Catalysed by trehalose 6-phosphate phosphatase: otsB2 (JTY_3444).
- (S)-3-Methyl-2-oxopentanoic acid + Enzyme N6-(lipoyl)lysine <=> [Dihydrolipoyllysine-residue (2-methylpropanoyl)transferase] S-(2-methylbutanoyl)dihydrolipoyllysine + CO2 (R04225, EC 1.2.4.4). Catalysed by 2-oxoisovalerate dehydrogenase E1 component subunit alpha: pdhA (JTY_2511); 2-oxoisovalerate dehydrogenase E1 component subunit beta: pdhB (JTY_2510).
- Prephytoene diphosphate <=> all-trans-Phytoene + Diphosphate (R07270, EC 2.5.1.32). Catalysed by 15-cis-phytoene synthase: phyA.
- Enzyme N6-(dihydrolipoyl)lysine + NAD+ <=> Enzyme N6-(lipoyl)lysine + NADH + H+ (R07618, EC 1.8.1.4). Catalysed by dihydrolipoyl dehydrogenase: lpd.
- Long-chain acyl-[acyl-carrier protein] + NAD+ <=> Long-chain trans-2-enoyl-[acyl-carrier protein] + NADH + H+ (R13261, EC 1.3.1.118). Catalysed by meromycolic acid enoyl-[acyl-carrier protein] reductase: inhA.

[Other genes on the map]
- ppdK (JTY_1161): putative pyruvate, phosphate dikinase [K01006; EC 2.7.9.1]
- fabH (JTY_0547): 3-oxoacyl-(acyl-carrier-protein) synthase III [K11608; EC 2.3.1.301]
- pks13 (JTY_3864): polyketide synthase [K12437]

The pathway described above: Biosynthesis of secondary metabolites - Mycobacterium tuberculosis variant bovis BCG Tokyo 172
KEGG pathway mbt01110

[Modules complete in this genome]
- Valine/isoleucine biosynthesis, pyruvate => valine / 2-oxobutanoate => isoleucine (M00019)
- Cysteine biosynthesis, serine => cysteine (M00021)
- C10-C20 isoprenoid biosynthesis, bacteria (M00364)
- C10-C20 isoprenoid biosynthesis, archaea (M00365)
- Histidine biosynthesis, PRPP => histidine (M00026)
- Glyoxylate cycle (M00012)
- Pantothenate biosynthesis, valine/L-aspartate => pantothenate (M00119)
- Threonine biosynthesis, aspartate => homoserine => threonine (M00018)
- C5 isoprenoid biosynthesis, non-mevalonate pathway (M00096)
- Leucine biosynthesis, 2-oxoisovalerate => 2-oxoisocaproate (M00432)
- Siroheme biosynthesis, glutamyl-tRNA => siroheme (M00846)
- dTDP-L-Rha biosynthesis, Glc-1P => dTDP-L-Rha (M00793)
- Ergothioneine biosynthesis, bacteria, histidine => ergothioneine (M01062)
- Ornithine-ammonia cycle (M00978)
